AGORA2 Enterococcus faecalis 7330259 5: Glycerophospholipid metabolism
Organism: Enterococcus faecalis 7330259 5
156 reactions and 21 genes.

1. 14-methyl-hexa-decanoyl-ACP[acyl-carrier-protein] transferase, EC 2.3.1.180
   14-methyl-hexa-decanoyl-ACP + CoA <=> acyl carrier protein + fa12coa,Anteiso-C17:0 CoA Anteisoheptadecanoyl-CoA  (cytosol)
   Genes: Q9Y_RS10830

2. 2-methylbutanoyl-CoA[acyl-carrier-protein] transferase, EC 2.3.1.180
   2-methylbutanoyl-CoA(4-) + acyl carrier protein <=> 2-methylbutanoyl-ACP,2-methylbutyryl-ACP + CoA  (cytosol)
   Genes: Q9Y_RS10830

3. 12-methyl-tetra-decanoyl-ACP[acyl-carrier-protein] transferase, EC 2.3.1.180
   12-methyl-tetra-decanoyl-ACP + CoA <=> acyl carrier protein + fa4coa,Anteiso-C15:0 CoA Anteisopentadecanoyl-CoA  (cytosol)
   Genes: Q9Y_RS10830

4. 2-methylpropionyl-CoA[acyl-carrier-protein] transferase, EC 2.3.1.180
   acyl carrier protein + isobutyryl-CoA(4-) <=> 2-methylpropionyl-ACP,isobutyryl-ACP + CoA  (cytosol)
   Genes: Q9Y_RS10830

5. 14-methyl-pentadecanoyl-ACP[acyl-carrier-protein] transferase, EC 2.3.1.180
   14-methyl-pentadecanoyl-ACP + CoA <=> acyl carrier protein + fa6coa,Iso-C16:0 CoA Isohexadecanoyl-CoA  (cytosol)
   Genes: Q9Y_RS10830

6. 15-methyl-hexa-decanoyl-ACP[acyl-carrier-protein] transferase, EC 2.3.1.180
   15-methyl-hexa-decanoyl-ACP + CoA <=> acyl carrier protein + fa11coa, Iso-C17:0 CoA Isoheptadecanoyl-CoA  (cytosol)
   Genes: Q9Y_RS10830

7. 13-methyl-tetra-decanoyl-ACP[acyl-carrier-protein] transferase, EC 2.3.1.180
   13-methyl-tetra-decanoyl-ACP + CoA <=> acyl carrier protein + fa3coa,Iso-C15:0 CoA Isopentadecanoyl-CoA  (cytosol)
   Genes: Q9Y_RS10830

8. 12-methyl-tridecanoyl-ACP[acyl-carrier-protein] transferase, EC 2.3.1.180
   12-methyl-tridecanoyl-ACP + CoA <=> acyl carrier protein + fa1coa,Iso-C14:0 CoA Isotetradecanoyl-CoA  (cytosol)
   Genes: Q9Y_RS10830

9. 3-methylbutanoyl-CoA[acyl-carrier-protein] transferase, EC 2.3.1.180
   acyl carrier protein + Isovaleryl-CoA <=> 3-methylbutanoyl-ACP,isovaleryl-ACP + CoA  (cytosol)
   Genes: Q9Y_RS10830

10. hexadecanoyl-ACP[acyl-carrier-protein] transferase, EC 2.3.1.180
   CoA + Palmitoyl-ACP (n-C16:0ACP) <=> acyl carrier protein + Palmitoyl-CoA (n-C16:0CoA)  (cytosol)
   Genes: Q9Y_RS10830

11. stearyl-ACP[acyl-carrier-protein] transferase, EC 2.3.1.180
   CoA + Octadecanoyl-ACP (n-C18:0ACP) <=> acyl carrier protein + Stearoyl-CoA (n-C18:0CoA)  (cytosol)
   Genes: Q9Y_RS10830

12. tetradecanoyl-ACP[acyl-carrier-protein] transferase, EC 2.3.1.180
   CoA + Myristoyl-ACP (n-C14:0ACP) <=> acyl carrier protein + Tetradecanoyl-CoA (n-C14:0CoA)  (cytosol)
   Genes: Q9Y_RS10830

13. myristoyl-1-acylglycerol-3-phosphate O-acyltransferase, EC 2.3.1.51
   1-tetradecanoyl-sn-glycerol 3-phosphate + Tetradecanoyl-CoA (n-C14:0CoA) => CoA + 1,2-ditetradecanoyl-sn-glycerol 3-phosphate  (cytosol)
   Genes: Q9Y_RS10205

14. CDP-diacylglycerol synthetase (n-C14:0), EC 2.7.7.41
   CTP + H+ + 1,2-ditetradecanoyl-sn-glycerol 3-phosphate => CDP-1,2-ditetradecanoylglycerol + Diphosphate  (cytosol)
   Genes: Q9Y_RS09445

15. Phosphatidylglycerol synthase (n-C14:0), EC 2.7.8.5
   CDP-1,2-ditetradecanoylglycerol + Glycerol 3-phosphate => CMP + H+ + Phosphatidylglycerophosphate (ditetradecanoyl, n-C14:0)  (cytosol)
   Genes: Q9Y_RS12285

16. stearoyl-1-acylglycerol-3-phosphate O-acyltransferase, EC 2.3.1.51
   1-octadecanoyl-sn-glycerol 3-phosphate + Stearoyl-CoA (n-C18:0CoA) => CoA + 1,2-dioctadecanoyl-sn-glycerol 3-phosphate  (cytosol)
   Genes: Q9Y_RS10205

17. CDP-diacylglycerol synthetase (n-C18:0), EC 2.7.7.41
   CTP + H+ + 1,2-dioctadecanoyl-sn-glycerol 3-phosphate => CDP-1,2-dioctadecanoylglycerol + Diphosphate  (cytosol)
   Genes: Q9Y_RS09445

18. Phosphatidylglycerol synthase (n-C18:0), EC 2.7.8.5
   CDP-1,2-dioctadecanoylglycerol + Glycerol 3-phosphate => CMP + H+ + Phosphatidylglycerophosphate (dioctadecanoyl, n-C18:0)  (cytosol)
   Genes: Q9Y_RS12285

19. phosphatidylglycerol phosphate phosphatase (n-C18:0), EC 3.1.3.27
   H2O + Phosphatidylglycerophosphate (dioctadecanoyl, n-C18:0) => Phosphatidylglycerol (dioctadecanoyl, n-C18:0) + phosphate  (cytosol)

20. stearoyl-cardiolipin synthase, EC 2.7.8.-
   2 Phosphatidylglycerol (dioctadecanoyl, n-C18:0) <=> cardiolipin (tetraoctadecanoyl, n-C18:0) + Glycerol  (cytosol)
   Genes: Q9Y_RS13475 or Q9Y_RS05935

21. myristoyl-cardiolipin synthase, EC 2.7.8.-
   2 Phosphatidylglycerol (ditetradecanoyl, n-C14:0) <=> cardiolipin (tetratetradecanoyl, n-C14:0) + Glycerol  (cytosol)
   Genes: Q9Y_RS05935 or Q9Y_RS13475

22. palmitoyl-cardiolipin synthase, EC 2.7.8.-
   2 Phosphatidylglycerol (dihexadecanoyl, n-C16:0) <=> cardiolipin (tetrahexadecanoyl, n-C16:0) + Glycerol  (cytosol)
   Genes: Q9Y_RS13475 or Q9Y_RS05935

23. anteisopentadecanoyl-cardiolipin synthase, EC 2.7.8.-
   2 Phosphatidylglycerol (12-methyl-tetradecanoyl, anteiso-C15) <=> cardiolipin (12-methyl-tetradecanoyl, anteiso-C15) + Glycerol  (cytosol)
   Genes: Q9Y_RS05935 or Q9Y_RS13475

24. anteisoheptadecanoyl-cardiolipin synthase, EC 2.7.8.-
   2 Phosphatidylglycerol (14-methyl-hexadecanoyl, anteiso-C17) <=> cardiolipin (14-methyl-hexadecanoyl, anteiso-C17) + Glycerol  (cytosol)
   Genes: Q9Y_RS13475 or Q9Y_RS05935

25. isotetradecanoyl-cardiolipin synthase, EC 2.7.8.-
   2 Phosphatidylglycerol (12-methyltridecanoyl, iso-C14) <=> cardiolipin (12-methyl-tridecanoyl, iso-C14) + Glycerol  (cytosol)
   Genes: Q9Y_RS05935 or Q9Y_RS13475

26. isopentadecanoyl-cardiolipin synthase, EC 2.7.8.-
   2 Phosphatidylglycerol (13-methyltetradecanoyl, iso-C15) <=> cardiolipin (13-methyl-tetradecanoyl, iso-C15) + Glycerol  (cytosol)
   Genes: Q9Y_RS13475 or Q9Y_RS05935

27. isohexadecanoyl-cardiolipin synthase, EC 2.7.8.-
   2 Phosphatidylglycerol (14-methylpentadecanoyl, iso-C16) <=> cardiolipin (14-methyl-pentadecanoyl, iso-C16) + Glycerol  (cytosol)
   Genes: Q9Y_RS13475 or Q9Y_RS05935

28. isoheptadecanoyl-cardiolipin synthase, EC 2.7.8.-
   2 Phosphatidylglycerol (15-methyl-hexadecanoyl, iso-C17) <=> cardiolipin (15-methyl-hexadecanoyl, iso-C17) + Glycerol  (cytosol)
   Genes: Q9Y_RS13475 or Q9Y_RS05935

29. Glycerol dehydrogenase, EC 1.1.1.6
   Glycerol + NAD+ => glycerone + H+ + NADH  (cytosol)
   Genes: Q9Y_RS12260 or Q9Y_RS05055 or Q9Y_RS14705

30. Glycerol Kinase, EC 2.7.1.30
   ATP + Glycerol => ADP + Glycerol 3-phosphate + H+  (cytosol)
   Genes: Q9Y_RS07215

31. glycerol-3-phosphate acyltransferase (C12:0), EC 2.3.1.15
   Dodecanoyl-ACP (n-C12:0ACP) + Glycerol 3-phosphate => 1-acyl-sn-glycerol 3-phosphate(2-) + acyl carrier protein  (cytosol)
   Genes: unknown gene and Q9Y_RS12105

32. 1-tetradecanoyl-sn-glycerol 3-phosphate O-acyltransferase (n-C12:0), EC 2.3.1.51
   1-acyl-sn-glycerol 3-phosphate(2-) + Dodecanoyl-ACP (n-C12:0ACP) => acyl carrier protein + 1,2-didodecanoyl-sn-glycerol 3-phosphate  (cytosol)
   Genes: Q9Y_RS10205

33. CDP-diacylglycerol synthetase (n-C12:0), EC 2.7.7.41
   CTP + H+ + 1,2-didodecanoyl-sn-glycerol 3-phosphate => CDP-1,2-didodecanoylglycerol + Diphosphate  (cytosol)
   Genes: Q9Y_RS09445

34. Phosphatidylglycerol synthase (n-C12:0), EC 2.7.8.5
   CDP-1,2-didodecanoylglycerol + Glycerol 3-phosphate => CMP + H+ + Phosphatidylglycerophosphate (didodecanoyl, n-C12:0)  (cytosol)
   Genes: Q9Y_RS12285

35. Lysophospholipase L1 (2-acylglycerophosphotidate, n-C12:0), EC 3.1.1.5
   1-acyl-sn-glycerol 3-phosphate(2-) + H2O => laurate + Glycerol 3-phosphate + H+  (cytosol)
   Genes: Q9Y_RS16150

36. glycerol-3-phosphate acyltransferase (C14:0), EC 2.3.1.15
   Glycerol 3-phosphate + Myristoyl-ACP (n-C14:0ACP) => 1-tetradecanoyl-sn-glycerol 3-phosphate + acyl carrier protein  (cytosol)
   Genes: unknown gene and Q9Y_RS12105

37. 1-tetradecanoyl-sn-glycerol 3-phosphate O-acyltransferase (n-C14:0), EC 2.3.1.51
   1-tetradecanoyl-sn-glycerol 3-phosphate + Myristoyl-ACP (n-C14:0ACP) => acyl carrier protein + 1,2-ditetradecanoyl-sn-glycerol 3-phosphate  (cytosol)
   Genes: Q9Y_RS10205

38. Lysophospholipase L1 (2-acylglycerophosphotidate, n-C14:0), EC 3.1.1.5
   1-tetradecanoyl-sn-glycerol 3-phosphate + H2O => Glycerol 3-phosphate + H+ + tetradecanoate (n-C14:0)  (cytosol)
   Genes: Q9Y_RS16150

39. glycerol-3-phosphate acyltransferase (C14:1), EC 2.3.1.15
   Glycerol 3-phosphate + cis-tetradec-7-enoyl-[acyl-carrier protein] (n-C14:1) => 1-tetradec-7-enoyl-sn-glycerol 3-phosphate + acyl carrier protein  (cytosol)
   Genes: unknown gene and Q9Y_RS12105

40. 1-tetradec-7-enoyl-sn-glycerol 3-phosphate O-acyltransferase (n-C14:1), EC 2.3.1.51
   1-tetradec-7-enoyl-sn-glycerol 3-phosphate + cis-tetradec-7-enoyl-[acyl-carrier protein] (n-C14:1) => acyl carrier protein + 1,2-ditetradec-7-enoyl-sn-glycerol 3-phosphate  (cytosol)
   Genes: Q9Y_RS10205

41. CDP-diacylglycerol synthetase (n-C14:1), EC 2.7.7.41
   CTP + H+ + 1,2-ditetradec-7-enoyl-sn-glycerol 3-phosphate => CDP-1,2-ditetradec-7-enoylglycerol + Diphosphate  (cytosol)
   Genes: Q9Y_RS09445

42. Phosphatidylglycerol synthase (n-C14:1), EC 2.7.8.5
   CDP-1,2-ditetradec-7-enoylglycerol + Glycerol 3-phosphate => CMP + H+ + Phosphatidylglycerophosphate (ditetradec-7-enoyl, n-C14:1)  (cytosol)
   Genes: Q9Y_RS12285

43. Lysophospholipase L1 (2-acylglycerophosphotidate, n-C14:1), EC 3.1.1.5
   1-tetradec-7-enoyl-sn-glycerol 3-phosphate + H2O => Glycerol 3-phosphate + H+ + tetradecenoate (n-C14:1)  (cytosol)
   Genes: Q9Y_RS16150

44. glycerol-3-phosphate acyltransferase (C16:0), EC 2.3.1.15
   Glycerol 3-phosphate + Palmitoyl-ACP (n-C16:0ACP) => 1-hexadecanoyl-sn-glycerol 3-phosphate + acyl carrier protein  (cytosol)
   Genes: unknown gene and Q9Y_RS12105

45. palmitoyl-1-acylglycerol-3-phosphate O-acyltransferase, EC 2.3.1.51
   1-hexadecanoyl-sn-glycerol 3-phosphate + Palmitoyl-CoA (n-C16:0CoA) => CoA + 1,2-dihexadecanoyl-sn-glycerol 3-phosphate  (cytosol)
   Genes: Q9Y_RS10205

46. CDP-diacylglycerol synthetase (n-C16:0), EC 2.7.7.41
   CTP + H+ + 1,2-dihexadecanoyl-sn-glycerol 3-phosphate => CDP-1,2-dihexadecanoylglycerol + Diphosphate  (cytosol)
   Genes: Q9Y_RS09445

47. Phosphatidylglycerol synthase (n-C16:0), EC 2.7.8.5
   CDP-1,2-dihexadecanoylglycerol + Glycerol 3-phosphate => CMP + H+ + Phosphatidylglycerophosphate (dihexadecanoyl, n-C16:0)  (cytosol)
   Genes: Q9Y_RS12285

48. 1-hexadecanoyl-sn-glycerol 3-phosphate O-acyltransferase (n-C16:0), EC 2.3.1.51
   1-hexadecanoyl-sn-glycerol 3-phosphate + Palmitoyl-ACP (n-C16:0ACP) => acyl carrier protein + 1,2-dihexadecanoyl-sn-glycerol 3-phosphate  (cytosol)
   Genes: Q9Y_RS10205

49. Lysophospholipase L1 (2-acylglycerophosphotidate, n-C16:0), EC 3.1.1.5
   1-hexadecanoyl-sn-glycerol 3-phosphate + H2O => Glycerol 3-phosphate + H+ + Hexadecanoate (n-C16:0)  (cytosol)
   Genes: Q9Y_RS16150

50. glycerol-3-phosphate acyltransferase (C16:1), EC 2.3.1.15
   Glycerol 3-phosphate + cis-hexadec-9-enoyl-[acyl-carrier protein] (n-C16:1) => 1-hexadec-9-enoyl-sn-glycerol 3-phosphate + acyl carrier protein  (cytosol)
   Genes: Q9Y_RS12105 and unknown gene

51. 1-hexadec-7-enoyl-sn-glycerol 3-phosphate O-acyltransferase (n-C16:1), EC 2.3.1.51
   1-hexadec-9-enoyl-sn-glycerol 3-phosphate + cis-hexadec-9-enoyl-[acyl-carrier protein] (n-C16:1) => acyl carrier protein + 1,2-dihexadec-9-enoyl-sn-glycerol 3-phosphate  (cytosol)
   Genes: Q9Y_RS10205

52. CDP-diacylglycerol synthetase (n-C16:1), EC 2.7.7.41
   CTP + H+ + 1,2-dihexadec-9-enoyl-sn-glycerol 3-phosphate => CDP-1,2-dihexadec-9-enoylglycerol + Diphosphate  (cytosol)
   Genes: Q9Y_RS09445

53. Phosphatidylglycerol synthase (n-C16:1), EC 2.7.8.5
   CDP-1,2-dihexadec-9-enoylglycerol + Glycerol 3-phosphate => CMP + H+ + Phosphatidylglycerophosphate (dihexadec-9-enoyl, n-C16:1)  (cytosol)
   Genes: Q9Y_RS12285

54. Lysophospholipase L1 (2-acylglycerophosphotidate, n-C16:1), EC 3.1.1.5
   1-hexadec-9-enoyl-sn-glycerol 3-phosphate + H2O => Glycerol 3-phosphate + H+ + Hexadecenoate (n-C16:1)  (cytosol)
   Genes: Q9Y_RS16150

55. glycerol-3-phosphate acyltransferase (C18:0), EC 2.3.1.15
   Glycerol 3-phosphate + Octadecanoyl-ACP (n-C18:0ACP) => 1-octadecanoyl-sn-glycerol 3-phosphate + acyl carrier protein  (cytosol)
   Genes: Q9Y_RS12105 and unknown gene

56. 1-octadecanoyl-sn-glycerol 3-phosphate O-acyltransferase (n-C18:0), EC 2.3.1.51
   1-octadecanoyl-sn-glycerol 3-phosphate + Octadecanoyl-ACP (n-C18:0ACP) => acyl carrier protein + 1,2-dioctadecanoyl-sn-glycerol 3-phosphate  (cytosol)
   Genes: Q9Y_RS10205

57. Phosphatidate phosphatase (n-C18:0), EC 3.1.3.4
   H2O + 1,2-dioctadecanoyl-sn-glycerol 3-phosphate => 1,2-Diacyl-sn-glycerol (dioctadecanoyl, n-C18:0) + phosphate  (cytosol)

58. diacylglycerol kinase (n-C18:0), EC 2.7.1.107
   1,2-Diacyl-sn-glycerol (dioctadecanoyl, n-C18:0) + ATP => ADP + H+ + 1,2-dioctadecanoyl-sn-glycerol 3-phosphate  (cytosol)
   Genes: Q9Y_RS09065

59. Lysophospholipase L1 (2-acylglycerophosphotidate, n-C18:0), EC 3.1.1.5
   1-octadecanoyl-sn-glycerol 3-phosphate + H2O => Glycerol 3-phosphate + H+ + octadecanoate (n-C18:0)  (cytosol)
   Genes: Q9Y_RS16150

60. glycerol-3-phosphate acyltransferase (C18:1), EC 2.3.1.15
   Glycerol 3-phosphate + cis-octadec-11-enoyl-[acyl-carrier protein] (n-C18:1) => 1-octadec-11-enoyl-sn-glycerol 3-phosphate + acyl carrier protein  (cytosol)
   Genes: Q9Y_RS12105 and unknown gene

61. 1-octadec-7-enoyl-sn-glycerol 3-phosphate O-acyltransferase (n-C18:1), EC 2.3.1.51
   1-octadec-11-enoyl-sn-glycerol 3-phosphate + cis-octadec-11-enoyl-[acyl-carrier protein] (n-C18:1) => acyl carrier protein + 1,2-dioctadec-11-enoyl-sn-glycerol 3-phosphate  (cytosol)
   Genes: Q9Y_RS10205

62. CDP-diacylglycerol synthetase (n-C18:1), EC 2.7.7.41
   CTP + H+ + 1,2-dioctadec-11-enoyl-sn-glycerol 3-phosphate => CDP-1,2-dioctadec-11-enoylglycerol + Diphosphate  (cytosol)
   Genes: Q9Y_RS09445

63. Phosphatidylglycerol synthase (n-C18:1), EC 2.7.8.5
   CDP-1,2-dioctadec-11-enoylglycerol + Glycerol 3-phosphate => CMP + H+ + Phosphatidylglycerophosphate (dioctadec-11-enoyl, n-C18:1)  (cytosol)
   Genes: Q9Y_RS12285

64. Lysophospholipase L1 (2-acylglycerophosphotidate, n-C18:1), EC 3.1.1.5
   1-octadec-11-enoyl-sn-glycerol 3-phosphate + H2O => Glycerol 3-phosphate + H+ + octadecenoate (n-C18:1)  (cytosol)
   Genes: Q9Y_RS16150

65. anteisopentadecanoyl-glycerol-3-phosphate O-acyltransferase, EC 2.3.1.15
   fa4coa,Anteiso-C15:0 CoA Anteisopentadecanoyl-CoA + Glycerol 3-phosphate + H+ => 1-anteisopentadecanoyl-sn-glycerol 3-phosphate (12-methyl-tetradecanoyl, anteiso-C15) + CoA  (cytosol)
   Genes: unknown gene and Q9Y_RS12105

66. anteisopentadecanoyl-1-acylglycerol-3-phosphate O-acyltransferase, EC 2.3.1.51
   1-anteisopentadecanoyl-sn-glycerol 3-phosphate (12-methyl-tetradecanoyl, anteiso-C15) + fa4coa,Anteiso-C15:0 CoA Anteisopentadecanoyl-CoA => CoA + H+ + 1,2-dianteisopentadecanoyl-sn-glycerol 3-phosphate (12-methyl-tetradecanoyl, anteiso-C15)  (cytosol)
   Genes: Q9Y_RS10205

67. anteisopentadecanoyl-phosphatidate cytidylyltransferase, EC 2.7.7.41
   CTP + H+ + 1,2-dianteisopentadecanoyl-sn-glycerol 3-phosphate (12-methyl-tetradecanoyl, anteiso-C15) => CDP-1,2-dianteisopentadecanoylglycerol (12-methyl-tetradecanoyl, anteiso-C15) + Diphosphate  (cytosol)
   Genes: Q9Y_RS09445

68. anteisopentadecanoyl-CDPdiacylglycerolsn-glycerol-3-phosphate 3-phosphatidyltransferase, EC 2.7.8.5
   CDP-1,2-dianteisopentadecanoylglycerol (12-methyl-tetradecanoyl, anteiso-C15) + Glycerol 3-phosphate => CMP + H+ + Phosphatidylglycerophosphate (12-methyl-tetradecanoyl, anteiso-C15)  (cytosol)
   Genes: Q9Y_RS12285

69. anteisoheptadecanoyl-glycerol-3-phosphate O-acyltransferase, EC 2.3.1.15
   fa12coa,Anteiso-C17:0 CoA Anteisoheptadecanoyl-CoA + Glycerol 3-phosphate => 1-anteisoheptadecanoyl-sn-glycerol 3-phosphate (14-methyl-hexadecanoyl, anteiso-C17) + CoA  (cytosol)
   Genes: unknown gene and Q9Y_RS12105

70. anteisoheptadecanoyl-1-acylglycerol-3-phosphate O-acyltransferase, EC 2.3.1.51
   1-anteisoheptadecanoyl-sn-glycerol 3-phosphate (14-methyl-hexadecanoyl, anteiso-C17) + fa12coa,Anteiso-C17:0 CoA Anteisoheptadecanoyl-CoA => CoA + 1,2-dianteisoheptadecanoyl-sn-glycerol 3-phosphate (14-methyl-hexadecanoyl, anteiso-C17)  (cytosol)
   Genes: Q9Y_RS10205

71. anteisoheptadecanoyl-phosphatidate cytidylyltransferase, EC 2.7.7.41
   CTP + H+ + 1,2-dianteisoheptadecanoyl-sn-glycerol 3-phosphate (14-methyl-hexadecanoyl, anteiso-C17) => CDP-1,2-dianteisoheptadecanoylglycerol (14-methyl-hexadecanoyl, anteiso-C17) + Diphosphate  (cytosol)
   Genes: Q9Y_RS09445

72. anteisoheptadecanoyl-CDPdiacylglycerolsn-glycerol-3-phosphate 3-phosphatidyltransferase, EC 2.7.8.5
   CDP-1,2-dianteisoheptadecanoylglycerol (14-methyl-hexadecanoyl, anteiso-C17) + Glycerol 3-phosphate => CMP + H+ + Phosphatidylglycerophosphate (14-methyl-hexadecanoyl, anteiso-C17)  (cytosol)
   Genes: Q9Y_RS12285

73. anteisoheptadecanoyl-Phosphatidylglycerophosphate phosphohydrolase, EC 3.1.3.27
   H2O + Phosphatidylglycerophosphate (14-methyl-hexadecanoyl, anteiso-C17) => Phosphatidylglycerol (14-methyl-hexadecanoyl, anteiso-C17) + phosphate  (cytosol)

74. anteisoheptadecanoyl-CDPdiacylglycerol-serine O-phosphatidyltransferase, EC 2.7.8.8
   CDP-1,2-dianteisoheptadecanoylglycerol (14-methyl-hexadecanoyl, anteiso-C17) + L-serine => CMP + H+ + Phosphatidylserine (14-methyl-hexadecanoyl, anteiso-C17)  (cytosol)

75. anteisoheptadecanoyl-phosphatidylserine decarboxylase, EC 4.1.1.65
   H+ + Phosphatidylserine (14-methyl-hexadecanoyl, anteiso-C17) => CO2 + Phosphatidylethanolamine (14-methyl-hexadecanoyl, anteiso-C17)  (cytosol)

76. anteisoheptadecanoyl-phosphatidic acid phosphatase, EC 3.1.3.4
   H2O + 1,2-dianteisoheptadecanoyl-sn-glycerol 3-phosphate (14-methyl-hexadecanoyl, anteiso-C17) => 1,2-Dianteisoheptadecanoyl-sn-glycerol + phosphate  (cytosol)

77. anteisoheptadecanoyl-UDP-glucosyltransferase (monoglucosyl)
   1,2-Dianteisoheptadecanoyl-sn-glycerol + UDPglucose <=> H+ + Monoglucosyl-1,2 dianteisoheptadecanoylglycerol + UDP  (cytosol)

78. anteisoheptadecanoyl-UDP-glucosyltransferase (diglucosyl)
   Monoglucosyl-1,2 dianteisoheptadecanoylglycerol + UDPglucose <=> Diglucosyl-1,2 dianteisoheptadecanoylglycerol + H+ + UDP  (cytosol)

79. anteisoheptadecanoyl-Diacylglycerol kinase, EC 2.7.1.107
   1,2-Dianteisoheptadecanoyl-sn-glycerol + ATP => ADP + H+ + 1,2-dianteisoheptadecanoyl-sn-glycerol 3-phosphate (14-methyl-hexadecanoyl, anteiso-C17)  (cytosol)
   Genes: Q9Y_RS09065

80. isotetradecanoyl-glycerol-3-phosphate O-acyltransferase, EC 2.3.1.15
   Glycerol 3-phosphate + H+ + fa1coa,Iso-C14:0 CoA Isotetradecanoyl-CoA => 1-isotetradecanoyl-sn-glycerol 3-phosphate (12-methyl-tridecanoyl, iso-C14) + CoA  (cytosol)
   Genes: Q9Y_RS12105 and unknown gene

81. isotetradecanoyl-1-acylglycerol-3-phosphate O-acyltransferase, EC 2.3.1.51
   1-isotetradecanoyl-sn-glycerol 3-phosphate (12-methyl-tridecanoyl, iso-C14) + fa1coa,Iso-C14:0 CoA Isotetradecanoyl-CoA => CoA + H+ + 1,2-diisotetradecanoyl-sn-glycerol 3-phosphate (12-methyl-tridecanoyl, iso-C14)  (cytosol)
   Genes: Q9Y_RS10205

82. isotetradecanoyl-phosphatidate cytidylyltransferase, EC 2.7.7.41
   CTP + H+ + 1,2-diisotetradecanoyl-sn-glycerol 3-phosphate (12-methyl-tridecanoyl, iso-C14) => CDP-1,2-diisotetradecanoylglycerol (12-methyl-tridecanoyl, iso-C14) + Diphosphate  (cytosol)
   Genes: Q9Y_RS09445

83. isotetradecanoyl-CDPdiacylglycerolsn-glycerol-3-phosphate 3-phosphatidyltransferase, EC 2.7.8.5
   CDP-1,2-diisotetradecanoylglycerol (12-methyl-tridecanoyl, iso-C14) + Glycerol 3-phosphate => CMP + H+ + Phosphatidylglycerophosphate (12-methyltridecanoyl, iso-C14)  (cytosol)
   Genes: Q9Y_RS12285

84. isopentadecanoyl-glycerol-3-phosphate O-acyltransferase, EC 2.3.1.15
   Glycerol 3-phosphate + H+ + fa3coa,Iso-C15:0 CoA Isopentadecanoyl-CoA => 1-isopentadecanoyl-sn-glycerol 3-phosphate (13-methyl-tetradecanoyl, iso-C15) + CoA  (cytosol)
   Genes: unknown gene and Q9Y_RS12105

85. isopentadecanoyl-1-acylglycerol-3-phosphate O-acyltransferase, EC 2.3.1.51
   1-isopentadecanoyl-sn-glycerol 3-phosphate (13-methyl-tetradecanoyl, iso-C15) + fa3coa,Iso-C15:0 CoA Isopentadecanoyl-CoA => CoA + H+ + 1,2-diisopentadecanoyl-sn-glycerol 3-phosphate (13-methyl-tetradecanoyl, iso-C15)  (cytosol)
   Genes: Q9Y_RS10205

86. isopentadecanoyl-phosphatidate cytidylyltransferase, EC 2.7.7.41
   CTP + H+ + 1,2-diisopentadecanoyl-sn-glycerol 3-phosphate (13-methyl-tetradecanoyl, iso-C15) => CDP-1,2-diisopentadecanoylglycerol (13-methyl-tetradecanoyl, iso-C15) + Diphosphate  (cytosol)
   Genes: Q9Y_RS09445

87. isopentadecanoyl-CDPdiacylglycerolsn-glycerol-3-phosphate 3-phosphatidyltransferase, EC 2.7.8.5
   CDP-1,2-diisopentadecanoylglycerol (13-methyl-tetradecanoyl, iso-C15) + Glycerol 3-phosphate => CMP + H+ + Phosphatidylglycerophosphate (13-methyltetradecanoyl, iso-C15)  (cytosol)
   Genes: Q9Y_RS12285

88. isohexadecanoyl-glycerol-3-phosphate O-acyltransferase, EC 2.3.1.15
   Glycerol 3-phosphate + H+ + fa6coa,Iso-C16:0 CoA Isohexadecanoyl-CoA => 1-isohexadecanoyl-sn-glycerol 3-phosphate (14-methyl-pentadecanoyl, iso-C16) + CoA  (cytosol)
   Genes: unknown gene and Q9Y_RS12105

89. isohexadecanoyl-1-acylglycerol-3-phosphate O-acyltransferase, EC 2.3.1.51
   1-isohexadecanoyl-sn-glycerol 3-phosphate (14-methyl-pentadecanoyl, iso-C16) + fa6coa,Iso-C16:0 CoA Isohexadecanoyl-CoA => CoA + H+ + 1,2-diisohexadecanoyl-sn-glycerol 3-phosphate (14-methyl-pentadecanoyl, iso-C16)  (cytosol)
   Genes: Q9Y_RS10205

90. isohexadecanoyl-phosphatidate cytidylyltransferase, EC 2.7.7.41
   CTP + H+ + 1,2-diisohexadecanoyl-sn-glycerol 3-phosphate (14-methyl-pentadecanoyl, iso-C16) => CDP-1,2-diisohexadecanoylglycerol (14-methyl-pentadecanoyl, iso-C16) + Diphosphate  (cytosol)
   Genes: Q9Y_RS09445

91. isohexadecanoyl-CDPdiacylglycerolsn-glycerol-3-phosphate 3-phosphatidyltransferase, EC 2.7.8.5
   CDP-1,2-diisohexadecanoylglycerol (14-methyl-pentadecanoyl, iso-C16) + Glycerol 3-phosphate => CMP + H+ + Phosphatidylglycerophosphate (14-methylpentadecanoyl, iso-C16)  (cytosol)
   Genes: Q9Y_RS12285

92. isoheptadecanoyl-glycerol-3-phosphate O-acyltransferase, EC 2.3.1.15
   Glycerol 3-phosphate + fa11coa, Iso-C17:0 CoA Isoheptadecanoyl-CoA => 1-isoheptadecanoyl-sn-glycerol 3-phosphate (15-methyl-hexadecanoyl, iso-C17) + CoA  (cytosol)
   Genes: unknown gene and Q9Y_RS12105

93. isoheptadecanoyl-1-acylglycerol-3-phosphate O-acyltransferase, EC 2.3.1.51
   1-isoheptadecanoyl-sn-glycerol 3-phosphate (15-methyl-hexadecanoyl, iso-C17) + fa11coa, Iso-C17:0 CoA Isoheptadecanoyl-CoA => CoA + 1,2-diisoheptadecanoyl-sn-glycerol 3-phosphate (15-methyl-hexadecanoyl, iso-C17)  (cytosol)
   Genes: Q9Y_RS10205

94. isoheptadecanoyl-phosphatidate cytidylyltransferase, EC 2.7.7.41
   CTP + H+ + 1,2-diisoheptadecanoyl-sn-glycerol 3-phosphate (15-methyl-hexadecanoyl, iso-C17) => CDP-1,2-diisoheptadecanoylglycerol (15-methyl-hexadecanoyl, iso-C17) + Diphosphate  (cytosol)
   Genes: Q9Y_RS09445

95. isoheptadecanoyl-CDPdiacylglycerolsn-glycerol-3-phosphate 3-phosphatidyltransferase, EC 2.7.8.5
   CDP-1,2-diisoheptadecanoylglycerol (15-methyl-hexadecanoyl, iso-C17) + Glycerol 3-phosphate => CMP + H+ + Phosphatidylglycerophosphate (15-methyl-hexadecanoyl, iso-C17)  (cytosol)
   Genes: Q9Y_RS12285

96. isoheptadecanoyl-Phosphatidylglycerophosphate phosphohydrolase, EC 3.1.3.27
   H2O + Phosphatidylglycerophosphate (15-methyl-hexadecanoyl, iso-C17) => Phosphatidylglycerol (15-methyl-hexadecanoyl, iso-C17) + phosphate  (cytosol)

97. isoheptadecanoyl-CDPdiacylglycerol-serine O-phosphatidyltransferase, EC 2.7.8.8
   CDP-1,2-diisoheptadecanoylglycerol (15-methyl-hexadecanoyl, iso-C17) + L-serine => CMP + H+ + Phosphatidylserine (15-methyl-hexadecanoyl, iso-C17)  (cytosol)

98. isoheptadecanoyl-phosphatidylserine decarboxylase, EC 4.1.1.65
   H+ + Phosphatidylserine (15-methyl-hexadecanoyl, iso-C17) => CO2 + Phosphatidylethanolamine (15-methyl-hexadecanoyl, iso-C17)  (cytosol)

99. isoheptadecanoyl-phosphatidic acid phosphatase, EC 3.1.3.4
   H2O + 1,2-diisoheptadecanoyl-sn-glycerol 3-phosphate (15-methyl-hexadecanoyl, iso-C17) => 1,2-Diisoheptadecanoyl-sn-glycerol + phosphate  (cytosol)

100. isoheptadecanoyl-Diacylglycerol kinase, EC 2.7.1.107
   1,2-Diisoheptadecanoyl-sn-glycerol + ATP => ADP + H+ + 1,2-diisoheptadecanoyl-sn-glycerol 3-phosphate (15-methyl-hexadecanoyl, iso-C17)  (cytosol)
   Genes: Q9Y_RS09065

101. glycerol-3-phosphate cytidylyltransferase, EC 2.7.7.39
   CTP + Glycerol 3-phosphate + H+ => CDPglycerol + Diphosphate  (cytosol)
   Genes: Q9Y_RS04150

102. Glycerol-3-Phosphate Dehydrogenase (NAD), EC 1.1.1.94
   Glycerol 3-phosphate + NAD+ <=> Dihydroxyacetone phosphate + H+ + NADH  (cytosol)
   Genes: Q9Y_RS06660

103. Alkaline Phosphatase, EC 3.1.3.1
   Dihydroxyacetone phosphate + H2O => glycerone + phosphate  (cytosol)
   Genes: Q9Y_RS11485

104. glycerol-3-phosphate dehydrogenase (NADP), EC 1.1.1.94
   Glycerol 3-phosphate + NADP+ => Dihydroxyacetone phosphate + H+ + NADPH  (cytosol)
   Genes: Q9Y_RS06660

105. glycerol 3 phosphate oxidase, EC 1.1.3.21
   Glycerol 3-phosphate + O2 => Dihydroxyacetone phosphate + Hydrogen peroxide  (cytosol)
   Genes: Q9Y_RS07210

106. Phosphatidylserine syntase (n-C18:0), EC 2.7.8.8
   CDP-1,2-dioctadecanoylglycerol + L-serine => CMP + H+ + phosphatidylserine (dioctadecanoyl, n-C18:0)  (cytosol)

107. Phosphatidylserine decarboxylase (n-C18:0), EC 4.1.1.65
   H+ + phosphatidylserine (dioctadecanoyl, n-C18:0) => CO2 + phosphatidylethanolamine (dioctadecanoyl, n-C18:0)  (cytosol)

108. apolipoprotein N acyl transferase, EC 2.3.1.-
   Acetyl-CoA + H2O + 2,3,4,5-Tetrahydrodipicolinate <=> N Acetyl L 2 amino 6 oxopimelate + CoA  (cytosol)
   Genes: 1151202.3.575.peg

109. diacylglycerol kinase (n-C12:0), EC 2.7.1.107
   1,2-Diacyl-sn-glycerol (didodecanoyl, n-C12:0) + ATP => ADP + H+ + 1,2-didodecanoyl-sn-glycerol 3-phosphate  (cytosol)
   Genes: Q9Y_RS09065

110. diacylglycerol kinase (n-C14:0), EC 2.7.1.107
   1,2-Diacyl-sn-glycerol (ditetradecanoyl, n-C14:0) + ATP => ADP + H+ + 1,2-ditetradecanoyl-sn-glycerol 3-phosphate  (cytosol)
   Genes: Q9Y_RS09065

111. diacylglycerol kinase (n-C14:1), EC 2.7.1.107
   1,2-Diacyl-sn-glycerol (ditetradec-7-enoyl, n-C14:1) + ATP => ADP + H+ + 1,2-ditetradec-7-enoyl-sn-glycerol 3-phosphate  (cytosol)
   Genes: Q9Y_RS09065

112. diacylglycerol kinase (n-C16:0), EC 2.7.1.107
   1,2-Diacyl-sn-glycerol (dihexadecanoyl, n-C16:0) + ATP => ADP + H+ + 1,2-dihexadecanoyl-sn-glycerol 3-phosphate  (cytosol)
   Genes: Q9Y_RS09065

113. diacylglycerol kinase (n-C16:1), EC 2.7.1.107
   1,2-Diacyl-sn-glycerol (dihexadec-9-enoyl, n-C16:1) + ATP => ADP + H+ + 1,2-dihexadec-9-enoyl-sn-glycerol 3-phosphate  (cytosol)
   Genes: Q9Y_RS09065

114. diacylglycerol kinase (n-C18:1), EC 2.7.1.107
   1,2-Diacyl-sn-glycerol (dioctadec-11-enoyl, n-C18:1) + ATP => ADP + H+ + 1,2-dioctadec-11-enoyl-sn-glycerol 3-phosphate  (cytosol)
   Genes: Q9Y_RS09065

115. Glycerophosphodiester Phosphodiesterase (Glycerophosphocholine), EC 3.1.4.2, 3.1.4.46
   sn-Glycero-3-phosphocholine + H2O => Choline + Glycerol 3-phosphate + H+  (cytosol)
   Genes: Q9Y_RS07105 or Q9Y_RS08345 or Q9Y_RS14205

116. anteisopentadecanoyl-Diacylglycerol kinase, EC 2.7.1.107
   1,2-Dianteisopentadecanoyl-sn-glycerol + ATP => ADP + H+ + 1,2-dianteisopentadecanoyl-sn-glycerol 3-phosphate (12-methyl-tetradecanoyl, anteiso-C15)  (cytosol)
   Genes: Q9Y_RS09065

117. isohexadecanoyl-Diacylglycerol kinase, EC 2.7.1.107
   1,2-Diisohexadecanoyl-sn-glycerol + ATP => ADP + H+ + 1,2-diisohexadecanoyl-sn-glycerol 3-phosphate (14-methyl-pentadecanoyl, iso-C16)  (cytosol)
   Genes: Q9Y_RS09065

118. isopentadecanoyl-Diacylglycerol kinase, EC 2.7.1.107
   1,2-Diisopentadecanoyl-sn-glycerol + ATP => ADP + H+ + 1,2-diisopentadecanoyl-sn-glycerol 3-phosphate (13-methyl-tetradecanoyl, iso-C15)  (cytosol)
   Genes: Q9Y_RS09065

119. isotetradecanoyl-Diacylglycerol kinase, EC 2.7.1.107
   1,2-Diisotetradecanoyl-sn-glycerol + ATP => ADP + H+ + 1,2-diisotetradecanoyl-sn-glycerol 3-phosphate (12-methyl-tridecanoyl, iso-C14)  (cytosol)
   Genes: Q9Y_RS09065

120. Lysophospholipase L1 (2-acylglycerophosphoethanolamine, n-C12:0), EC 3.1.1.5
   1-Acyl-sn-glycero-3-phosphoethanolamine (n-C12:0) + H2O => laurate + sn-Glycero-3-phosphoethanolamine + H+  (cytosol)
   Genes: Q9Y_RS16150

121. Glycerophosphodiester phosphodiesterase (Glycerophosphoethanolamine), EC 3.1.4.46
   sn-Glycero-3-phosphoethanolamine + H2O => Ethanolamine + Glycerol 3-phosphate + H+  (cytosol)
   Genes: Q9Y_RS08345 or Q9Y_RS07105 or Q9Y_RS14205

122. Lysophospholipase L1 (2-acylglycerophosphoethanolamine, n-C14:0), EC 3.1.1.5
   1-Acyl-sn-glycero-3-phosphoethanolamine (n-C14:0) + H2O => sn-Glycero-3-phosphoethanolamine + H+ + tetradecanoate (n-C14:0)  (cytosol)
   Genes: Q9Y_RS16150

123. Lysophospholipase L1 (2-acylglycerophosphoethanolamine, n-C14:1), EC 3.1.1.5
   1-Acyl-sn-glycero-3-phosphoethanolamine (n-C14:1) + H2O => sn-Glycero-3-phosphoethanolamine + H+ + tetradecenoate (n-C14:1)  (cytosol)
   Genes: Q9Y_RS16150

124. Lysophospholipase L1 (2-acylglycerophosphoethanolamine, n-C16:0), EC 3.1.1.5
   1-Acyl-sn-glycero-3-phosphoethanolamine (n-C16:0) + H2O => sn-Glycero-3-phosphoethanolamine + H+ + Hexadecanoate (n-C16:0)  (cytosol)
   Genes: Q9Y_RS16150

125. Lysophospholipase L1 (2-acylglycerophosphoethanolamine, n-C16:1), EC 3.1.1.5
   1-Acyl-sn-glycero-3-phosphoethanolamine (n-C16:1) + H2O => sn-Glycero-3-phosphoethanolamine + H+ + Hexadecenoate (n-C16:1)  (cytosol)
   Genes: Q9Y_RS16150

126. Lysophospholipase L1 (2-acylglycerophosphoethanolamine, n-C18:0), EC 3.1.1.5
   1-Acyl-sn-glycero-3-phosphoethanolamine (n-C18:0) + H2O => sn-Glycero-3-phosphoethanolamine + H+ + octadecanoate (n-C18:0)  (cytosol)
   Genes: Q9Y_RS16150

127. Lysophospholipase L1 (2-acylglycerophosphoethanolamine, n-C18:1), EC 3.1.1.5
   1-Acyl-sn-glycero-3-phosphoethanolamine (n-C18:1) + H2O => sn-Glycero-3-phosphoethanolamine + H+ + octadecenoate (n-C18:1)  (cytosol)
   Genes: Q9Y_RS16150

128. Lysophospholipase L1 (2-acylglycerophosphoglycerol, n-C12:0), EC 3.1.1.5
   1-Acyl-sn-glycero-3-phosphoglycerol (n-C12:0) + H2O => laurate + Glycerophosphoglycerol + H+  (cytosol)
   Genes: Q9Y_RS16150

129. Glycerophosphodiester phosphodiesterase (Glycerophosphoglycerol), EC 3.1.4.46
   Glycerophosphoglycerol + H2O => Glycerol 3-phosphate + Glycerol + H+  (cytosol)
   Genes: Q9Y_RS14205 or Q9Y_RS07105 or Q9Y_RS08345

130. Lysophospholipase L1 (2-acylglycerophosphoglycerol, n-C14:0), EC 3.1.1.5
   1-Acyl-sn-glycero-3-phosphoglycerol (n-C14:0) + H2O => Glycerophosphoglycerol + H+ + tetradecanoate (n-C14:0)  (cytosol)
   Genes: Q9Y_RS16150

131. Lysophospholipase L1 (2-acylglycerophosphoglycerol, n-C14:1), EC 3.1.1.5
   1-Acyl-sn-glycero-3-phosphoglycerol (n-C14:1) + H2O => Glycerophosphoglycerol + H+ + tetradecenoate (n-C14:1)  (cytosol)
   Genes: Q9Y_RS16150

132. Lysophospholipase L1 (2-acylglycerophosphoglycerol, n-C16:0), EC 3.1.1.5
   1-Acyl-sn-glycero-3-phosphoglycerol (n-C16:0) + H2O => Glycerophosphoglycerol + H+ + Hexadecanoate (n-C16:0)  (cytosol)
   Genes: Q9Y_RS16150

133. Lysophospholipase L1 (2-acylglycerophosphoglycerol, n-C16:1), EC 3.1.1.5
   1-Acyl-sn-glycero-3-phosphoglycerol (n-C16:1) + H2O => Glycerophosphoglycerol + H+ + Hexadecenoate (n-C16:1)  (cytosol)
   Genes: Q9Y_RS16150

134. Lysophospholipase L1 (2-acylglycerophosphoglycerol, n-C18:0), EC 3.1.1.5
   1-Acyl-sn-glycero-3-phosphoglycerol (n-C18:0) + H2O => Glycerophosphoglycerol + H+ + octadecanoate (n-C18:0)  (cytosol)
   Genes: Q9Y_RS16150

135. Lysophospholipase L1 (2-acylglycerophosphoglycerol, n-C18:1), EC 3.1.1.5
   1-Acyl-sn-glycero-3-phosphoglycerol (n-C18:1) + H2O => Glycerophosphoglycerol + H+ + octadecenoate (n-C18:1)  (cytosol)
   Genes: Q9Y_RS16150

136. Lysophospholipase L2 (2-acylglycerophosphotidate, n-C12:0), EC 3.1.1.5
   2-dodecanoyl-sn-glycerol 3-phosphate + H2O => laurate + Glycerol 3-phosphate + 2 H+  (cytosol)
   Genes: Q9Y_RS16150

137. Lysophospholipase L2 (2-acylglycerophosphotidate, n-C14:0), EC 3.1.1.5
   2-tetradecanoyl-sn-glycerol 3-phosphate + H2O => Glycerol 3-phosphate + 2 H+ + tetradecanoate (n-C14:0)  (cytosol)
   Genes: Q9Y_RS16150

138. Lysophospholipase L2 (2-acylglycerophosphotidate, n-C14:1), EC 3.1.1.5
   2-tetradec-7-enoyl-sn-glycerol 3-phosphate + H2O => Glycerol 3-phosphate + 2 H+ + tetradecenoate (n-C14:1)  (cytosol)
   Genes: Q9Y_RS16150

139. Lysophospholipase L2 (2-acylglycerophosphotidate, n-C16:0), EC 3.1.1.5
   2-hexadecanoyl-sn-glycerol 3-phosphate + H2O => Glycerol 3-phosphate + 2 H+ + Hexadecanoate (n-C16:0)  (cytosol)
   Genes: Q9Y_RS16150

140. Lysophospholipase L2 (2-acylglycerophosphotidate, n-C16:1), EC 3.1.1.5
   2-hexadec-9-enoyl-sn-glycerol 3-phosphate + H2O => Glycerol 3-phosphate + 2 H+ + Hexadecenoate (n-C16:1)  (cytosol)
   Genes: Q9Y_RS16150

141. Lysophospholipase L2 (2-acylglycerophosphotidate, n-C18:0), EC 3.1.1.5
   2-octadecanoyl-sn-glycerol 3-phosphate + H2O => Glycerol 3-phosphate + 2 H+ + octadecanoate (n-C18:0)  (cytosol)
   Genes: Q9Y_RS16150

142. Lysophospholipase L2 (2-acylglycerophosphotidate, n-C18:1), EC 3.1.1.5
   2-octadec-11-enoyl-sn-glycerol 3-phosphate + H2O => Glycerol 3-phosphate + 2 H+ + octadecenoate (n-C18:1)  (cytosol)
   Genes: Q9Y_RS16150

143. Lysophospholipase L2 (2-acylglycerophosphoethanolamine, n-C12:0), EC 3.1.1.5
   2-Acyl-sn-glycero-3-phosphoethanolamine (n-C12:0) + H2O => laurate + sn-Glycero-3-phosphoethanolamine + H+  (cytosol)
   Genes: Q9Y_RS16150

144. Lysophospholipase L2 (2-acylglycerophosphoethanolamine, n-C14:0), EC 3.1.1.5
   2-Acyl-sn-glycero-3-phosphoethanolamine (n-C14:0) + H2O => sn-Glycero-3-phosphoethanolamine + H+ + tetradecanoate (n-C14:0)  (cytosol)
   Genes: Q9Y_RS16150

145. Lysophospholipase L2 (2-acylglycerophosphoethanolamine, n-C14:1), EC 3.1.1.5
   2-Acyl-sn-glycero-3-phosphoethanolamine (n-C14:1) + H2O => sn-Glycero-3-phosphoethanolamine + H+ + tetradecenoate (n-C14:1)  (cytosol)
   Genes: Q9Y_RS16150

146. Lysophospholipase L2 (2-acylglycerophosphoethanolamine, n-C16:0), EC 3.1.1.5
   2-Acyl-sn-glycero-3-phosphoethanolamine (n-C16:0) + H2O => sn-Glycero-3-phosphoethanolamine + H+ + Hexadecanoate (n-C16:0)  (cytosol)
   Genes: Q9Y_RS16150

147. Lysophospholipase L2 (2-acylglycerophosphoethanolamine, n-C16:1), EC 3.1.1.5
   2-Acyl-sn-glycero-3-phosphoethanolamine (n-C16:1) + H2O => sn-Glycero-3-phosphoethanolamine + H+ + Hexadecenoate (n-C16:1)  (cytosol)
   Genes: Q9Y_RS16150

148. Lysophospholipase L2 (2-acylglycerophosphoethanolamine, n-C18:0), EC 3.1.1.5
   2-Acyl-sn-glycero-3-phosphoethanolamine (n-C18:0) + H2O => sn-Glycero-3-phosphoethanolamine + H+ + octadecanoate (n-C18:0)  (cytosol)
   Genes: Q9Y_RS16150

149. Lysophospholipase L2 (2-acylglycerophosphoethanolamine, n-C18:1), EC 3.1.1.5
   2-Acyl-sn-glycero-3-phosphoethanolamine (n-C18:1) + H2O => sn-Glycero-3-phosphoethanolamine + H+ + octadecenoate (n-C18:1)  (cytosol)
   Genes: Q9Y_RS16150

150. Lysophospholipase L2 (2-acylglycerophosphoglycerol, n-C12:0), EC 3.1.1.5
   2-Acyl-sn-glycero-3-phosphoglycerol (n-C12:0) + H2O => laurate + Glycerophosphoglycerol + H+  (cytosol)
   Genes: Q9Y_RS16150

151. Lysophospholipase L2 (2-acylglycerophosphoglycerol, n-C14:0), EC 3.1.1.5
   2-Acyl-sn-glycero-3-phosphoglycerol (n-C14:0) + H2O => Glycerophosphoglycerol + H+ + tetradecanoate (n-C14:0)  (cytosol)
   Genes: Q9Y_RS16150

152. Lysophospholipase L2 (2-acylglycerophosphoglycerol, n-C14:1), EC 3.1.1.5
   2-Acyl-sn-glycero-3-phosphoglycerol (n-C14:1) + H2O => Glycerophosphoglycerol + H+ + tetradecenoate (n-C14:1)  (cytosol)
   Genes: Q9Y_RS16150

153. Lysophospholipase L2 (2-acylglycerophosphoglycerol, n-C16:0), EC 3.1.1.5
   2-Acyl-sn-glycero-3-phosphoglycerol (n-C16:0) + H2O => Glycerophosphoglycerol + H+ + Hexadecanoate (n-C16:0)  (cytosol)
   Genes: Q9Y_RS16150

154. Lysophospholipase L2 (2-acylglycerophosphoglycerol, n-C16:1), EC 3.1.1.5
   2-Acyl-sn-glycero-3-phosphoglycerol (n-C16:1) + H2O => Glycerophosphoglycerol + H+ + Hexadecenoate (n-C16:1)  (cytosol)
   Genes: Q9Y_RS16150

155. Lysophospholipase L2 (2-acylglycerophosphoglycerol, n-C18:0), EC 3.1.1.5
   2-Acyl-sn-glycero-3-phosphoglycerol (n-C18:0) + H2O => Glycerophosphoglycerol + H+ + octadecanoate (n-C18:0)  (cytosol)
   Genes: Q9Y_RS16150

156. Lysophospholipase L2 (2-acylglycerophosphoglycerol, n-C18:1), EC 3.1.1.5
   2-Acyl-sn-glycero-3-phosphoglycerol (n-C18:1) + H2O => Glycerophosphoglycerol + H+ + octadecenoate (n-C18:1)  (cytosol)
   Genes: Q9Y_RS16150

Genes: Q9Y_RS10830, Q9Y_RS10205, Q9Y_RS11485, 1151202.3.575.peg, Q9Y_RS05935, Q9Y_RS13475, Q9Y_RS09065, Q9Y_RS09445, Q9Y_RS12105, Q9Y_RS04150, Q9Y_RS06660, Q9Y_RS07210, Q9Y_RS12260, Q9Y_RS05055, Q9Y_RS14705, Q9Y_RS07215, Q9Y_RS07105, Q9Y_RS08345, Q9Y_RS14205, Q9Y_RS16150, Q9Y_RS12285